A KEGG organism pathway
Organism: Salinibacter ruber M8 (Prokaryotes > Bacteria > Rhodothermota > Salinibacter)
Genes are placed on KEGG's reference pathway by orthology. The organism may not use every step.

## Genes
bioF (SRM_00597): 8-amino-7-oxononanoate synthase [K00654; EC 2.3.1.50]
hutH (SRM_00901): Phenylalanine and histidine ammonia-lyase [K01745; EC 4.3.1.3]

Name of this pathway: Cornified envelope formation - Salinibacter ruber M8
KEGG pathway srm04382
Class: Organismal Systems > Development and regeneration
